Pathway: Sulfur cycle - Pseudonocardia sp. EC080625-04
KEGG pathway psee01320
Organism: Pseudonocardia sp. EC080625-04 (Prokaryotes > Bacteria > Actinomycetota > Pseudonocardia)
Genes are placed on KEGG's reference pathway by orthology. The organism may not use every step.
Class: Pathway map

Assimilatory sulfate reduction, sulfate => H2S (module M00176, partly present)
1) Sulfate => Adenylyl sulfate. ATP + Sulfate <=> Diphosphate + Adenylyl sulfate (R00529, EC 2.7.7.4). Catalysed by sulfate adenylyltransferase subunit 1: FRP1_06085; sulfate adenylyltransferase subunit 2: FRP1_06090.
2) Adenylyl sulfate => 3'-Phosphoadenylyl sulfate. Reaction R00509. No gene is listed for this step.
3) 3'-Phosphoadenylyl sulfate => Sulfite. Thioredoxin + 3'-Phosphoadenylyl sulfate <=> Thioredoxin disulfide + Sulfite + Adenosine 3',5'-bisphosphate (R02021, EC 1.8.4.8). Catalysed by phosphoadenosine phosphosulfate reductase: FRP1_06095.
4) Sulfite => Hydrogen sulfide. Hydrogen sulfide + 3 NADP+ + 3 H2O <=> Sulfite + 3 NADPH + 3 H+ (R00858, EC 1.8.1.2). Catalysed by sulfite reductase (NADPH) flavoprotein alpha-component: FRP1_04770, FRP1_05330. Alternatively: Hydrogen sulfide + 6 Oxidized ferredoxin + 3 H2O <=> Sulfite + 6 Reduced ferredoxin + 6 H+ (R00859, EC 1.8.7.1). Catalysed by sulfite reductase (ferredoxin): FRP1_06105.

Further reactions
Hydrogen sulfide => L-Cysteine. O-Acetyl-L-serine + Hydrogen sulfide <=> L-Cysteine + Acetate (R00897, EC 2.5.1.47). Catalysed by cysteine synthase: FRP1_20090.
